A KEGG organism pathway
Organism: Klebsiella pneumoniae subsp. pneumoniae KPNIH10 (Prokaryotes > Bacteria > Enterobacteria > Klebsiella)
Projected from a reference pathway through KEGG orthologs, so not all of it need apply to this organism.

Reactions:
  5-Carboxy-2-pentenoyl-CoA => (3S)-3-Hydroxyadipyl-CoA. 5-Carboxy-2-pentenoyl-CoA + H2O <=> (3S)-3-Hydroxyadipyl-CoA (R06942, EC 4.2.1.17). Catalysed by enoyl-CoA hydratase: KPNIH10_11885; 3-hydroxyacyl-CoA dehydrogenase / enoyl-CoA hydratase / 3-hydroxybutyryl-CoA epimerase: fadJ (KPNIH10_18500); 3-hydroxyacyl-CoA dehydrogenase / enoyl-CoA hydratase / 3-hydroxybutyryl-CoA epimerase / enoyl-CoA isomerase: fadB (KPNIH10_00985).
  (3S)-3-Hydroxyadipyl-CoA => 3-Oxoadipyl-CoA. (3S)-3-Hydroxyadipyl-CoA + NAD+ <=> 3-Oxoadipyl-CoA + NADH + H+ (R06941, EC 1.1.1.35). Catalysed by 3-hydroxyacyl-CoA dehydrogenase / enoyl-CoA hydratase / 3-hydroxybutyryl-CoA epimerase: fadJ; 3-hydroxyacyl-CoA dehydrogenase / enoyl-CoA hydratase / 3-hydroxybutyryl-CoA epimerase / enoyl-CoA isomerase: fadB.

The pathway described above: Caprolactam degradation - Klebsiella pneumoniae subsp. pneumoniae KPNIH10
KEGG pathway kpc00930
Class: Metabolism > Xenobiotics biodegradation and metabolism
